One subsystem of NP_bin_42_pep (JianfengLiu1/Biohydrogen_GEMs_iMeta), a genome-scale metabolic model of an organism or community that the file does not name: 18 reactions and 13 genes.
The model file names no subsystems; reactions are grouped by the subsystem or pathway that their identifiers have in BiGG, VMH, KEGG or MetaCyc, so a group may be only a fragment of its pathway.

1. 3-deoxy-D-arabino-heptulosonate 7-phosphate synthetase, EC 2.5.1.54
   D-Erythrose 4-phosphate + H2O + Phosphoenolpyruvate → 2-Dehydro-3-deoxy-D-arabino-heptonate 7-phosphate + Phosphate  (cytosol)
   Genes: NP_bin_42_GM001963
   Rhea 14717, 14718; KEGG R01826; MetaNetX MNXR97218

2. 3-dehydroquinate synthase, EC 4.2.3.4
   2-Dehydro-3-deoxy-D-arabino-heptonate 7-phosphate → 3-Dehydroquinate + Phosphate  (cytosol)
   Genes: NP_bin_42_GM001961
   Rhea 21968, 21969; KEGG R03083; MetaNetX MNXR97447

3. 3-dehydroquinate dehydratase, irreversible, EC 4.2.1.10
   3-Dehydroquinate → 3-Dehydroshikimate + H2O  (cytosol)
   Genes: NP_bin_42_GM001807 or NP_bin_42_GM001956
   Rhea 21096, 21097; KEGG R03084; MetaNetX MNXR97449

4. Shikimate dehydrogenase, EC 1.1.1.25, 1.1.1.282
   3-Dehydroshikimate + H+ + NADPH ⇌ NADP+ + Shikimate  (cytosol)
   Genes: NP_bin_42_GM001957
   Rhea 17737, 17738; KEGG R02413; MetaNetX MNXR104378

5. Shikimate kinase, EC 2.7.1.71
   ATP + Shikimate → ADP + H+ + Shikimate 5-phosphate  (cytosol)
   Genes: NP_bin_42_GM000822
   Rhea 13121, 13122; KEGG R02412; MetaNetX MNXR104379

6. 3-phosphoshikimate 1-carboxyvinyltransferase, EC 2.5.1.19
   Phosphoenolpyruvate + Shikimate 5-phosphate ⇌ 5-O-(1-Carboxyvinyl)-3-phosphoshikimate + Phosphate  (cytosol)
   Genes: NP_bin_42_GM001960
   Rhea 21256, 21257; KEGG R03460; MetaNetX MNXR103226

7. Chorismate synthase, EC 4.2.3.5
   5-O-(1-Carboxyvinyl)-3-phosphoshikimate → Chorismate + Phosphate  (cytosol)
   Genes: NP_bin_42_GM001959
   Rhea 21020, 21021; KEGG R01714; MetaNetX MNXR96709

8. Chorismate mutase, EC 5.4.99.5
   Chorismate → Prephenate  (cytosol)
   Genes: NP_bin_42_GM001958 or NP_bin_42_GM001963
   Rhea 13897, 13898; KEGG R01715; MetaNetX MNXR96708

9. Prephenate dehydrogenase, EC 1.3.1.12
   NAD+ + Prephenate → 3-(4-Hydroxyphenyl)pyruvate + CO2 + NADH  (cytosol)
   Genes: NP_bin_42_GM001962
   Rhea 13869, 13870; KEGG R01728; MetaNetX MNXR103121

10. Tyrosine transaminase, EC 2.6.1.1, 2.6.1.5, 2.6.1.57, 2.6.1.9
   2-Oxoglutarate + L-Tyrosine ⇌ 3-(4-Hydroxyphenyl)pyruvate + L-Glutamate  (cytosol)
   Genes: NP_bin_42_GM001201 or NP_bin_42_GM001470
   Rhea 15093, 15094; KEGG R00734; MetaNetX MNXR105000

11. Phenylalanine transaminase, EC 2.6.1.1, 2.6.1.5, 2.6.1.57, 2.6.1.9
   2-Oxoglutarate + L-Phenylalanine ⇌ L-Glutamate + Phenylpyruvate  (cytosol)
   Genes: NP_bin_42_GM001201 or NP_bin_42_GM001470
   Rhea 25152, 25153; KEGG R00694; MetaNetX MNXR126234

12. Prephenate dehydratase, EC 4.2.1.51, 4.2.1.91
   H+ + Prephenate → CO2 + H2O + Phenylpyruvate  (cytosol)
   Genes: NP_bin_42_GM001958
   Rhea 21648, 21649; KEGG R01373; MetaNetX MNXR126086

13. Anthranilate phosphoribosyltransferase, EC 2.4.2.18
   Anthranilate + 5-Phospho-alpha-D-ribose 1-diphosphate → N-(5-Phospho-D-ribosyl)anthranilate + Diphosphate  (cytosol)
   Rhea http://identifiers.org/rhea/11768,http://identifiers.org/rhea/11769,http://identifiers.org/rhea/11770,http://identifiers.org/rhea/11771

14. Phosphoribosylanthranilate isomerase (irreversible), EC 5.3.1.24
   N-(5-Phospho-D-ribosyl)anthranilate → 1-(2-Carboxyphenylamino)-1-deoxy-D-ribulose 5-phosphate  (cytosol)
   Rhea http://identifiers.org/rhea/21540,http://identifiers.org/rhea/21541,http://identifiers.org/rhea/21542,http://identifiers.org/rhea/21543

15. Indole-3-glycerol-phosphate synthase, EC 4.1.1.48
   1-(2-Carboxyphenylamino)-1-deoxy-D-ribulose 5-phosphate + H+ → C'-(3-Indolyl)-glycerol 3-phosphate + CO2 + H2O  (cytosol)
   Rhea http://identifiers.org/rhea/23476,http://identifiers.org/rhea/23477,http://identifiers.org/rhea/23478,http://identifiers.org/rhea/23479

16. Tryptophan synthase (indoleglycerol phosphate), EC 4.1.2.8, 4.2.1.20
   C'-(3-Indolyl)-glycerol 3-phosphate → Glyceraldehyde 3-phosphate + Indole  (cytosol)
   Rhea http://identifiers.org/rhea/14081,http://identifiers.org/rhea/14082,http://identifiers.org/rhea/14083,http://identifiers.org/rhea/14084

17. Tryptophanase (L-tryptophan), EC 4.1.99.1
   H2O + L-Tryptophan ⇌ Indole + Ammonium + Pyruvate  (cytosol)
   Rhea 19553, 19554; KEGG R00673; MetaNetX MNXR104941

18. Tryptophan synthase (indole), EC 4.2.1.122, 4.2.1.20
   Indole + L-Serine → H2O + L-Tryptophan  (cytosol)
   Genes: NP_bin_42_GM001110
   Rhea 26434, 26435; KEGG R00674; MetaNetX MNXR104946

Subsystem: Tyrosine, Tryptophan, and Phenylalanine Metabolism